Cardiolipin Biosynthesis CL(10:0/i-12:0/a-15:0/i-24:0) (SMP0180392, PW182084)

Organism: Homo sapiens
Category: Metabolic

Summary
Cardiolipin (CL) is an important component of the inner mitochondrial membrane where it constitutes about 20% of the total lipid composition. It is essential for the optimal function of numerous enzymes that are involved in mitochondrial energy metabolism (Wikipedia). Cardiolipin biosynthesis occurs mainly in the mitochondria, but there also exists an alternative synthesis route for CDP-diacylglycerol that takes place in the endoplasmic reticulum. This second route may supplement this pathway. All membrane-localized enzymes are coloured dark green in the image. First, dihydroxyacetone phosphate (or glycerone phosphate) from glycolysis is used by the cytosolic enzyme glycerol-3-phosphate dehydrogenase [NAD(+)] to synthesize sn-glycerol 3-phosphate. Second, the mitochondrial outer membrane enzyme glycerol-3-phosphate acyltransferase esterifies an acyl-group to the sn-1 position of sn-glycerol 3-phosphate to form 1-acyl-sn-glycerol 3-phosphate (lysophosphatidic acid or LPA). Third, the enzyme 1-acyl-sn-glycerol-3-phosphate acyltransferase converts LPA into phosphatidic acid (PA or 1,2-diacyl-sn-glycerol 3-phosphate) by esterifying an acyl-group to the sn-2 position of the glycerol backbone. PA is then transferred to the inner mitochondrial membrane to continue cardiolipin synthesis. Fourth, magnesium-dependent phosphatidate cytidylyltransferase catalyzes the conversion of PA into CDP-diacylglycerol. Fifth, CDP-diacylglycerol--glycerol-3-phosphate 3-phosphatidyltransferase synthesizes phosphatidylglycerophosphate (PGP). Sixth, phosphatidylglycerophosphatase and protein-tyrosine phosphatase dephosphorylates PGP to form phosphatidylglycerol (PG). Last, cardiolipin synthase catalyzes the synthesis of cardiolipin by transferring a phosphatidyl group from a second CDP-diacylglycerol to PG. It requires a divalent metal cation cofactor.

Reactions among these elements
1. Dihydroxyacetone phosphate + NADH => Glycerol 3-phosphate + NAD; enzyme: Glycerol-3-phosphate dehydrogenase [NAD(+)], cytoplasmic (GPD1)
2. Decanoyl-CoA + Glycerol 3-phosphate => Coenzyme A + LysoPA(10:0/0:0); enzyme: Glycerol-3-phosphate acyltransferase (GPAM), glycerol-3-phosphate acyltransferase
3. LysoPA(10:0/0:0) + Isododecanoyl-CoA => Coenzyme A + PA(10:0/i-12:0); enzyme: 1-Acyl-sn-glycerol-3-phosphate acyltransferase epsilon

Proteins
Glycerol-3-phosphate dehydrogenase [NAD(+)], cytoplasmic (GPD1, P21695); 1-Acyl-sn-glycerol-3-phosphate acyltransferase epsilon (AGPAT5, Q9NUQ2); Phosphatidate cytidylyltransferase 2 (CDS2, O95674); CDP-diacylglycerol--glycerol-3-phosphate 3-phosphatidyltransferase, mitochondrial (PGS1, Q32NB8); Phosphatidylglycerophosphatase and protein-tyrosine phosphatase 1 (PTPMT1, Q8WUK0); Cardiolipin synthase (CRLS1, Q9UJA2); Glycerol-3-phosphate acyltransferase

Genes in the diagram
GPAM

Metabolites
CDP-DG(a-15:0/i-24:0); Coenzyme A; Cytidine monophosphate; Cytidine triphosphate; Decanoyl-CoA; Dihydroxyacetone phosphate; Glycerol 3-phosphate; Hydrogen Ion; Isododecanoyl-CoA; LysoPA(10:0/0:0); NAD; NADH; PA(10:0/i-12:0); PG(16:0/16:0); Phosphate; Pyrophosphate; Water

References
PMID 16678169, PMID 21173190, PMID 22409430, PMID 18238778, PMID 24549054, PMID 7772607, PMID 14702039, PMID 17974005